Cardiolipin Biosynthesis CL(11:0/a-15:0/18:0/i-19:0) (SMP0260552)

Organism: Mus musculus
Category: Metabolite Pathway / Metabolic

Summary:
Cardiolipin (CL) is an important component of the inner mitochondrial membrane where it constitutes about 20% of the total lipid composition. It is essential for the optimal function of numerous enzymes that are involved in mitochondrial energy metabolism (Wikipedia). Cardiolipin biosynthesis occurs mainly in the mitochondria, but there also exists an alternative synthesis route for CDP-diacylglycerol that takes place in the endoplasmic reticulum. This second route may supplement this pathway. All membrane-localized enzymes are coloured dark green in the image. First, dihydroxyacetone phosphate (or glycerone phosphate) from glycolysis is used by the cytosolic enzyme glycerol-3-phosphate dehydrogenase [NAD(+)] to synthesize sn-glycerol 3-phosphate. Second, the mitochondrial outer membrane enzyme glycerol-3-phosphate acyltransferase esterifies an acyl-group to the sn-1 position of sn-glycerol 3-phosphate to form 1-acyl-sn-glycerol 3-phosphate (lysophosphatidic acid or LPA). Third, the enzyme 1-acyl-sn-glycerol-3-phosphate acyltransferase converts LPA into phosphatidic acid (PA or 1,2-diacyl-sn-glycerol 3-phosphate) by esterifying an acyl-group to the sn-2 position of the glycerol backbone. PA is then transferred to the inner mitochondrial membrane to continue cardiolipin synthesis. Fourth, magnesium-dependent phosphatidate cytidylyltransferase catalyzes the conversion of PA into CDP-diacylglycerol. Fifth, CDP-diacylglycerol--glycerol-3-phosphate 3-phosphatidyltransferase synthesizes phosphatidylglycerophosphate (PGP). Sixth, phosphatidylglycerophosphatase and protein-tyrosine phosphatase dephosphorylates PGP to form phosphatidylglycerol (PG). Last, cardiolipin synthase catalyzes the synthesis of cardiolipin by transferring a phosphatidyl group from a second CDP-diacylglycerol to PG. It requires a divalent metal cation cofactor.

References:
PMID 3027100, PMID 3755721, PMID 3015943, PMID 1721057, PMID 16682971, PMID 16141072